Vitamin B2 metabolism in Salmonella enterica subsp enterica serovar Muenchen str 08 1125
Subsystem of AGORA2 Salmonella enterica subsp enterica serovar Muenchen str 08 1125, a genome-scale metabolic model of Salmonella enterica subsp enterica serovar Muenchen str 08 1125, version 2.01. It holds 15 reactions and 17 genes.

1. 3,4-Dihydroxy-2-butanone-4-phosphate synthase, EC 4.1.99.12
   D-ribulose 5-phosphate(2-) -> 3,4-dihydroxy-2-butanone 4-phosphate + Formate + H+  (cytosol)
   Genes: 1328334.3.5043_6.peg
   MetaNetX MNXR26412

2. riboflavin synthase, EC 2.5.1.9
   4-(1-D-Ribitylamino)-5-aminouracil + 3,4-dihydroxy-2-butanone 4-phosphate -> 6,7-Dimethyl-8-(1-D-ribityl)lumazine + 2 H2O + phosphate  (cytosol)
   Genes: 1328334.3.1527_8.peg
   MetaNetX MNXR82301

3. riboflavin synthase, EC 2.5.1.9
   2 6,7-Dimethyl-8-(1-D-ribityl)lumazine -> 4-(1-D-Ribitylamino)-5-aminouracil + Riboflavin  (cytosol)
   Genes: 1328334.3.3000_10.peg
   MetaNetX MNXR84099

4. CTP:riboflavin 5-phosphotransferase
   CTP + Riboflavin <-> CDP + FMN + H+  (cytosol)
   Genes: WP_000706458.1

5. Acid Phosphatase (FMN), EC 3.1.3.2
   FMN + H2O -> phosphate + Riboflavin  (cytosol)
   Genes: WP_020437379.1 or WP_000217910.1
   MetaNetX MNXR68280

6. Riboflavin Kinase, EC 2.7.1.26
   ATP + Riboflavin -> ADP + FMN + H+  (cytosol)
   Genes: 1328334.3.549_17_19.peg
   KEGG R00549; MetaNetX MNXR103429

7. FMN Adenylyltransferase, EC 2.7.7.2
   ATP + FMN + H+ -> FAD + Diphosphate  (cytosol)
   Genes: 1328334.3.549_17_19.peg
   Rhea 17240; KEGG R00161; MetaNetX MNXR95501

8. diaminohydroxyphosphoribosylaminopryrimidine deaminase (25drapp), EC 3.5.4.26
   2,5-Diamino-6-(ribosylamino)-4-(3H)-pyrimidinone 5-phosphate + H2O + H+ -> 5-Amino-6-(5-phosphoribosylamino)uracil + Ammonium  (cytosol)
   Genes: 1328334.3.1528_2_5.peg

9. 5-amino-6-(5-phosphoribosylamino)uracil reductase, EC 1.1.1.193
   5-Amino-6-(5-phosphoribosylamino)uracil + H+ + NADPH -> 5-Amino-6-(5-phosphoribitylamino)uracil + NADP+  (cytosol)
   Genes: 1328334.3.1528_2_5.peg
   MetaNetX MNXR745

10. pyrimidine phosphatase, EC 3.1.3.-
   5-Amino-6-(5-phosphoribitylamino)uracil + H2O -> 4-(1-D-Ribitylamino)-5-aminouracil + phosphate  (cytosol)
   MetaNetX MNXR4352

11. Ferroxidase, EC 1.16.3.1
   4 Fe2+ + 4 H+ + O2 -> 4 Fe3+ + 2 H2O  (cytosol)
   Genes: L098_RS08505
   MetaNetX MNXR2250

12. GTP cyclohydrolase II, EC 3.5.4.25
   GTP + 3 H2O -> 2,5-Diamino-6-hydroxy-4-(5-phosphoribosylamino)-pyrimidine + Formate + 2 H+ + Diphosphate  (cytosol)
   Genes: 1328334.3.2679.peg
   MetaNetX MNXR2835

13. diaminohydroxyphosphoribosylaminopyrimidine deaminase, EC 3.5.4.26
   2,5-Diamino-6-hydroxy-4-(5-phosphoribosylamino)-pyrimidine + H2O + H+ -> 5-Amino-6-(5-phosphoribosylamino)uracil + Ammonium  (cytosol)
   Genes: L098_RS07390 and L098_RS07390
   MetaNetX MNXR82287

14. GTP diphosphokinase, EC 2.7.6.5
   ATP + GTP -> AMP + Guanosine 3-diphosphate 5-triphosphate + H+  (cytosol)
   Genes: L098_RS11620 or L098_RS17310
   MetaNetX MNXR69192

15. 5-Nucleotidase (dTMP), EC 3.1.3.35, 3.1.3.5, 3.1.3.89
   H2O + NMN -> phosphate + N-Ribosylnicotinamide  (cytosol)
   Genes: (L098_RS02740 or L098_RS00965 or L098_RS04610) or L098_RS00355
   MetaNetX MNXR15016

Genes: WP_020437379.1, WP_000217910.1, 1328334.3.1528_2_5.peg, 1328334.3.5043_6.peg, L098_RS07390, L098_RS08505, 1328334.3.549_17_19.peg, 1328334.3.2679.peg, L098_RS11620, L098_RS17310, L098_RS02740, L098_RS00965, L098_RS04610, L098_RS00355, WP_000706458.1, 1328334.3.1527_8.peg, 1328334.3.3000_10.peg